One subsystem of AGORA2 Enterococcus faecalis B2277, a genome-scale metabolic model of Enterococcus faecalis B2277, version 2.01: 6 reactions and 7 genes.

1. Alkaline Phosphatase (Fostamatinib)
   O2 + R788 (Fostamatinib) → CO2 + H+ + phosphate + R406  (cytosol)
   Genes: 1157386.3.2915.peg

2. Chloramphenicol Microbiota nitroreduction
   Chloramphenicol + H+ + NADPH ⇌ H2O + NADP+ + Nitrosochloramphenicol  (cytosol)
   Genes: 1157386.3.392.peg

3. Clonazepam Microbiota nitroreduction
   Clonazepam + 3 H+ + 3 NADPH ⇌ 7-Aminoclonazepam + 2 H2O + 3 NADP+  (cytosol)
   Genes: 1157386.3.392.peg

4. Cytidine Deaminase (Gemcitabine)
   Gemcitabine + H2O + H+ → 2,2-Difluorodeoxyuridine + Ammonium  (cytosol)
   Genes: 1157386.3.174.peg

5. Cytosine Deaminase (5-Fluorocytosine)
   5-Fluorocytosine + H2O + H+ → 5-Fluorouracil + Ammonium  (cytosol)
   Genes: 1157386.3.1108.peg or 1157386.3.1109.peg or 1157386.3.368.peg or 1157386.3.380.peg

6. Nitrazepam Microbiota nitroreduction
   3 H+ + 3 NADPH + Nitrazepam, Benzalin, Neozepam ⇌ 7-Amino Nitrozepam + 2 H2O + 3 NADP+  (cytosol)
   Genes: 1157386.3.392.peg

Genes: 1157386.3.2915.peg, 1157386.3.392.peg, 1157386.3.174.peg, 1157386.3.1108.peg, 1157386.3.1109.peg, 1157386.3.368.peg, 1157386.3.380.peg

Subsystem: Drug metabolism